Inorganic Ion Transport and Metabolism in Roseivirga pacifica
Subsystem of Fabibacter (bioasp/seed2lp), a genome-scale metabolic model of Roseivirga pacifica. It holds 29 reactions and 14 genes.
The model file names no subsystems; reactions are grouped by the subsystem or pathway that their identifiers have in BiGG, VMH, KEGG or MetaCyc, so a group may be only a fragment of its pathway.

1. Arsenate reductase, EC 1.20.4.1
   Arsenate + 2 Reduced glutathione -> Arsenite + Oxidized glutathione + H2O  (cytosol)
   Genes: arsC [WP_090260527_1]

2. Calcium / sodium antiporter (1:1)
   Calcium [cytosol] + Sodium [periplasm] <-> Sodium [cytosol] + Calcium [periplasm]
   Genes: WP_090257541.1

3. Chloride transport out via proton antiport (2:1) (periplasm)
   H+ [cytosol] + 2 Chloride [periplasm] -> 2 Chloride [cytosol] + H+ [periplasm]

4. Cobalt (Co+2) ABC transporter (periplasm)
   ATP [cytosol] + Co2+ [cytosol] + H2O [cytosol] -> ADP [cytosol] + H+ [cytosol] + Phosphate [cytosol] + Co2+ [periplasm]
   Genes: BMW98_RS03230 [WP_090256945_1]

5. Cobalt (Co+2) transport out via proton antiport (periplasm)
   Co2+ [cytosol] + H+ [periplasm] -> H+ [cytosol] + Co2+ [periplasm]
   Genes: BMW98_RS03250 [WP_090256949_1] or BMW98_RS11365 [WP_090258708_1]

6. Cuprous Oxidase (Cu+1), EC 1.16.3
   4 Cu+ + 4 H+ + O2 -> 4 Cu2+ + 2 H2O  (periplasm)
   Genes: BMW98_RS03275 [WP_090256953_1]

7. Copper transport in via permease (no H+)
   Cu2+ [periplasm] -> Cu2+ [cytosol]

8. Fe-enterobactin transport via ABC system (periplasm), EC 3.6.3.34
   ATP [cytosol] + H2O [cytosol] + Fe-enterobactin [periplasm] -> ADP [cytosol] + Fe-enterobactin [cytosol] + H+ [cytosol] + Phosphate [cytosol]

9. Fe-enterobactin reduction (Fe(III)-unloading)
   FADH2 + 2 Fe-enterobactin -> 2 Enterochelin + FAD + 2 Fe2+ + 2 H+  (cytosol)

10. Iron (Fe+2) transport out via proton antiport (periplasm)
   Fe2+ [cytosol] + H+ [periplasm] -> H+ [cytosol] + Fe2+ [periplasm]
   Genes: BMW98_RS11365 [WP_090258708_1]

11. Iron (II) transport via ABC system (periplasm)
   ATP [cytosol] + H2O [cytosol] + Fe2+ [periplasm] -> ADP [cytosol] + Fe2+ [cytosol] + H+ [cytosol] + Phosphate [cytosol]
   Genes: WP_090256483.1

12. Iron (II) transport in via proton symport (periplasm)
   Fe2+ [periplasm] + H+ [periplasm] -> Fe2+ [cytosol] + H+ [cytosol]
   Genes: BMW98_RS14350 [WP_090259278_1]

13. Ferroxidase, EC 1.16.3.1
   4 Fe2+ + 4 H+ + O2 -> 4 Fe3+ + 2 H2O  (periplasm)
   Genes: BMW98_RS03275 [WP_090256953_1]

14. Enterochelin transport (secretion periplasm)
   Enterochelin [periplasm] + H+ [periplasm] -> H+ [cytosol] + Enterochelin [extracellular space]
   Genes: BMW98_RS01210 [WP_090256569_1] or BMW98_RS16050 [WP_090259777_1]

15. Potassium transport in via proton symport (periplasm)
   H+ [periplasm] + Potassium [periplasm] -> H+ [cytosol] + Potassium [cytosol]
   Genes: trkA [WP_090259289_1]

16. Magnesium (Mg+2) ABC transporter (ubtake, periplasm), EC 3.6.3.2
   ATP [cytosol] + H2O [cytosol] + Magnesium [periplasm] -> ADP [cytosol] + H+ [cytosol] + Magnesium [cytosol] + Phosphate [cytosol]
   Genes: mgtE [WP_090260333_1]

17. Manganese (Mn+2) transport out via proton antiport (periplasm)
   Mn2+ [cytosol] + H+ [periplasm] -> H+ [cytosol] + Mn2+ [periplasm]
   Genes: BMW98_RS03250 [WP_090256949_1] or BMW98_RS11365 [WP_090258708_1]

18. Sodium transport out via proton antiport (cytoplasm to periplasm)
   Sodium [cytosol] + H+ [periplasm] -> H+ [cytosol] + Sodium [periplasm]
   Genes: BMW98_RS13195 [WP_090259048_1]

19. Ammonia reversible transport (periplasm)
   Ammonium [periplasm] <-> Ammonium [cytosol]
   Genes: BMW98_RS05000 [WP_090257418_1] (can also be spontaneous)

20. Nickle (Ni+2) transport out via proton antiport (periplasm)
   Nickel [cytosol] + H+ [periplasm] -> H+ [cytosol] + Nickel [periplasm]
   Genes: BMW98_RS03250 [WP_090256949_1] or BMW98_RS11365 [WP_090258708_1]

21. Nitrate transport in via nitrite antiport (periplasm)
   Nitrite [cytosol] + Nitrate [periplasm] -> Nitrate [cytosol] + Nitrite [periplasm]

22. O2 transport via diffusion (periplasm)
   O2 [periplasm] <-> O2 [cytosol]
   Genes: none (spontaneous)

23. Salmochelin S4 Fe III transport via ABC system periplasm
   ATP [cytosol] + H2O [cytosol] + Salmochelin-S4-Fe-III [periplasm] -> ADP [cytosol] + H+ [cytosol] + Phosphate [cytosol] + Salmochelin-S4-Fe-III [cytosol]

24. Salmochelin S4 Fe III reduction Fe III unloading
   FADH2 + 2 Salmochelin-S4-Fe-III -> FAD + 2 Fe2+ + 2 H+ + 2 Salmochelin-S4  (cytosol)

25. Salmochelin S4 transport secretion periplasm
   H+ [periplasm] + Salmochelin-S4 [periplasm] -> H+ [cytosol] + Salmochelin-S4 [extracellular space]

26. Sulfate transport in via proton symport (periplasm to cytoplasm)
   H+ [periplasm] + Sulfate [periplasm] -> H+ [cytosol] + Sulfate [cytosol]

27. Zinc (Zn+2) transport out via proton antiport (periplasm)
   Zinc [cytosol] + H+ [periplasm] -> H+ [cytosol] + Zinc [periplasm]
   Genes: BMW98_RS03250 [WP_090256949_1] or BMW98_RS11365 [WP_090258708_1]

28. Cadmium (Cd+2) transport out via proton antiport (periplasm)
   Cadmium [cytosol] + H+ [periplasm] -> H+ [cytosol] + Cadmium [periplasm]
   Genes: BMW98_RS03250 [WP_090256949_1] or BMW98_RS11365 [WP_090258708_1]

29. Cadmium (+2) transport in via permease (no H+)
   Cadmium [periplasm] -> Cadmium [cytosol]